Exchange/demand reaction in Klebsiella pneumoniae pneumoniae MGH78578
Subsystem of AGORA2 Klebsiella pneumoniae pneumoniae MGH78578, a genome-scale metabolic model of Klebsiella pneumoniae pneumoniae MGH78578, version 2.01. It holds 249 reactions and 108 genes.
Reactions are grouped by the subsystem they have in other AGORA2 strains.

1. Demand for ATP, Cytosolic
   ATP + H2O -> ADP + H+ + phosphate  (cytoplasm)
   MetaNetX MNXR892

2. DNA replication
   -> DNA replication  (cytoplasm)
   Genes: (272620.3.peg.1114 and 272620.3.peg.1293 and 272620.3.peg.201 and 272620.3.peg.2645 and 272620.3.peg.2764 and 272620.3.peg.3441 and 272620.3.peg.3449 and 272620.3.peg.3480 and 272620.3.peg.4143 and 272620.3.peg.4145 and 272620.3.peg.4146 and 272620.3.peg.4272 and 272620.3.peg.4345 and 272620.3.peg.4464 and 272620.3.peg.457 and 272620.3.peg.693) or (272620.3.peg.1114 and 272620.3.peg.1293 and 272620.3.peg.201 and 272620.3.peg.2645 and 272620.3.peg.2764 and 272620.3.peg.3441 and 272620.3.peg.3449 and 272620.3.peg.3480 and 272620.3.peg.4143 and 272620.3.peg.4145 and 272620.3.peg.4146 and 272620.3.peg.4272 and 272620.3.peg.4345 and 272620.3.peg.457 and 272620.3.peg.4990 and 272620.3.peg.693) or (272620.3.peg.1114 and 272620.3.peg.1293 and 272620.3.peg.201 and 272620.3.peg.2645 and 272620.3.peg.2764 and 272620.3.peg.3441 and 272620.3.peg.3449 and 272620.3.peg.3480 and 272620.3.peg.4143 and 272620.3.peg.4145 and 272620.3.peg.4146 and 272620.3.peg.4272 and 272620.3.peg.4345 and 272620.3.peg.457 and 272620.3.peg.5094 and 272620.3.peg.693) or (272620.3.peg.1114 and 272620.3.peg.1293 and 272620.3.peg.201 and 272620.3.peg.2645 and 272620.3.peg.2764 and 272620.3.peg.3441 and 272620.3.peg.3449 and 272620.3.peg.4143 and 272620.3.peg.4145 and 272620.3.peg.4146 and 272620.3.peg.4155 and 272620.3.peg.4272 and 272620.3.peg.4345 and 272620.3.peg.4464 and 272620.3.peg.457 and 272620.3.peg.693) or (272620.3.peg.1114 and 272620.3.peg.1293 and 272620.3.peg.201 and 272620.3.peg.2645 and 272620.3.peg.2764 and 272620.3.peg.3441 and 272620.3.peg.3449 and 272620.3.peg.4143 and 272620.3.peg.4145 and 272620.3.peg.4146 and 272620.3.peg.4155 and 272620.3.peg.4272 and 272620.3.peg.4345 and 272620.3.peg.457 and 272620.3.peg.4990 and 272620.3.peg.693) or (272620.3.peg.1114 and 272620.3.peg.1293 and 272620.3.peg.201 and 272620.3.peg.2645 and 272620.3.peg.2764 and 272620.3.peg.3441 and 272620.3.peg.3449 and 272620.3.peg.4143 and 272620.3.peg.4145 and 272620.3.peg.4146 and 272620.3.peg.4155 and 272620.3.peg.4272 and 272620.3.peg.4345 and 272620.3.peg.457 and 272620.3.peg.5094 and 272620.3.peg.693)

3. Protein biosynthesis
   -> Protein biosynthesis  (cytoplasm)
   Genes: (272620.3.peg.1104 and 272620.3.peg.18 and 272620.3.peg.186 and 272620.3.peg.1987 and 272620.3.peg.20 and 272620.3.peg.205 and 272620.3.peg.212 and 272620.3.peg.2191 and 272620.3.peg.2192 and 272620.3.peg.2193 and 272620.3.peg.2194 and 272620.3.peg.2196 and 272620.3.peg.2396 and 272620.3.peg.2403 and 272620.3.peg.2564 and 272620.3.peg.2760 and 272620.3.peg.2851 and 272620.3.peg.2934 and 272620.3.peg.2937 and 272620.3.peg.3029 and 272620.3.peg.3324 and 272620.3.peg.3618 and 272620.3.peg.3639 and 272620.3.peg.3640 and 272620.3.peg.3673 and 272620.3.peg.3674 and 272620.3.peg.3727 and 272620.3.peg.3733 and 272620.3.peg.3735 and 272620.3.peg.3736 and 272620.3.peg.3737 and 272620.3.peg.3738 and 272620.3.peg.3740 and 272620.3.peg.3741 and 272620.3.peg.3742 and 272620.3.peg.3743 and 272620.3.peg.3744 and 272620.3.peg.3745 and 272620.3.peg.3746 and 272620.3.peg.3747 and 272620.3.peg.3748 and 272620.3.peg.3749 and 272620.3.peg.3750 and 272620.3.peg.3751 and 272620.3.peg.3752 and 272620.3.peg.3753 and 272620.3.peg.3754 and 272620.3.peg.3755 and 272620.3.peg.3757 and 272620.3.peg.3758 and 272620.3.peg.3759 and 272620.3.peg.3761 and 272620.3.peg.3762 and 272620.3.peg.3768 and 272620.3.peg.3769 and 272620.3.peg.3797 and 272620.3.peg.3963 and 272620.3.peg.3964 and 272620.3.peg.4017 and 272620.3.peg.4018 and 272620.3.peg.4147 and 272620.3.peg.4273 and 272620.3.peg.4385 and 272620.3.peg.4386 and 272620.3.peg.4387 and 272620.3.peg.439 and 272620.3.peg.440 and 272620.3.peg.4609 and 272620.3.peg.4611 and 272620.3.peg.4613 and 272620.3.peg.4678 and 272620.3.peg.4763 and 272620.3.peg.487 and 272620.3.peg.506 and 272620.3.peg.5229 and 272620.3.peg.695 and 272620.3.peg.942 and 272620.3.peg.979) or (272620.3.peg.1104 and 272620.3.peg.18 and 272620.3.peg.186 and 272620.3.peg.1987 and 272620.3.peg.20 and 272620.3.peg.205 and 272620.3.peg.212 and 272620.3.peg.2191 and 272620.3.peg.2192 and 272620.3.peg.2193 and 272620.3.peg.2194 and 272620.3.peg.2196 and 272620.3.peg.2396 and 272620.3.peg.2403 and 272620.3.peg.2564 and 272620.3.peg.2760 and 272620.3.peg.2851 and 272620.3.peg.2934 and 272620.3.peg.2937 and 272620.3.peg.3029 and 272620.3.peg.3324 and 272620.3.peg.3618 and 272620.3.peg.3639 and 272620.3.peg.3640 and 272620.3.peg.3673 and 272620.3.peg.3674 and 272620.3.peg.3727 and 272620.3.peg.3733 and 272620.3.peg.3735 and 272620.3.peg.3736 and 272620.3.peg.3737 and 272620.3.peg.3738 and 272620.3.peg.3740 and 272620.3.peg.3741 and 272620.3.peg.3742 and 272620.3.peg.3743 and 272620.3.peg.3744 and 272620.3.peg.3745 and 272620.3.peg.3746 and 272620.3.peg.3747 and 272620.3.peg.3748 and 272620.3.peg.3749 and 272620.3.peg.3750 and 272620.3.peg.3751 and 272620.3.peg.3752 and 272620.3.peg.3753 and 272620.3.peg.3754 and 272620.3.peg.3755 and 272620.3.peg.3757 and 272620.3.peg.3758 and 272620.3.peg.3759 and 272620.3.peg.3761 and 272620.3.peg.3762 and 272620.3.peg.3768 and 272620.3.peg.3769 and 272620.3.peg.3797 and 272620.3.peg.3963 and 272620.3.peg.3964 and 272620.3.peg.4017 and 272620.3.peg.4018 and 272620.3.peg.4147 and 272620.3.peg.4273 and 272620.3.peg.4385 and 272620.3.peg.4386 and 272620.3.peg.4387 and 272620.3.peg.4609 and 272620.3.peg.4611 and 272620.3.peg.4613 and 272620.3.peg.4678 and 272620.3.peg.487 and 272620.3.peg.5229 and 272620.3.peg.695 and 272620.3.peg.942 and 272620.3.peg.979) or (272620.3.peg.1104 and 272620.3.peg.18 and 272620.3.peg.186 and 272620.3.peg.1987 and 272620.3.peg.20 and 272620.3.peg.205 and 272620.3.peg.212 and 272620.3.peg.2191 and 272620.3.peg.2192 and 272620.3.peg.2193 and 272620.3.peg.2194 and 272620.3.peg.2196 and 272620.3.peg.2396 and 272620.3.peg.2403 and 272620.3.peg.2564 and 272620.3.peg.2760 and 272620.3.peg.2851 and 272620.3.peg.2934 and 272620.3.peg.2937 and 272620.3.peg.3029 and 272620.3.peg.3324 and 272620.3.peg.3618 and 272620.3.peg.3639 and 272620.3.peg.3640 and 272620.3.peg.3673 and 272620.3.peg.3674 and 272620.3.peg.3727 and 272620.3.peg.3733 and 272620.3.peg.3735 and 272620.3.peg.3736 and 272620.3.peg.3737 and 272620.3.peg.3738 and 272620.3.peg.3740 and 272620.3.peg.3741 and 272620.3.peg.3742 and 272620.3.peg.3743 and 272620.3.peg.3744 and 272620.3.peg.3745 and 272620.3.peg.3746 and 272620.3.peg.3747 and 272620.3.peg.3748 and 272620.3.peg.3749 and 272620.3.peg.3750 and 272620.3.peg.3751 and 272620.3.peg.3752 and 272620.3.peg.3753 and 272620.3.peg.3754 and 272620.3.peg.3755 and 272620.3.peg.3757 and 272620.3.peg.3758 and 272620.3.peg.3759 and 272620.3.peg.3761 and 272620.3.peg.3762 and 272620.3.peg.3768 and 272620.3.peg.3769 and 272620.3.peg.3963 and 272620.3.peg.3964 and 272620.3.peg.4017 and 272620.3.peg.4018 and 272620.3.peg.4147 and 272620.3.peg.4273 and 272620.3.peg.4385 and 272620.3.peg.4386 and 272620.3.peg.4387 and 272620.3.peg.4609 and 272620.3.peg.4611 and 272620.3.peg.4613 and 272620.3.peg.4678 and 272620.3.peg.4763 and 272620.3.peg.487 and 272620.3.peg.5229 and 272620.3.peg.695 and 272620.3.peg.942 and 272620.3.peg.979) or (272620.3.peg.1104 and 272620.3.peg.18 and 272620.3.peg.186 and 272620.3.peg.1987 and 272620.3.peg.20 and 272620.3.peg.205 and 272620.3.peg.212 and 272620.3.peg.2191 and 272620.3.peg.2192 and 272620.3.peg.2193 and 272620.3.peg.2194 and 272620.3.peg.2196 and 272620.3.peg.2396 and 272620.3.peg.2403 and 272620.3.peg.2564 and 272620.3.peg.2760 and 272620.3.peg.2851 and 272620.3.peg.2934 and 272620.3.peg.2937 and 272620.3.peg.3029 and 272620.3.peg.3618 and 272620.3.peg.3639 and 272620.3.peg.3640 and 272620.3.peg.3673 and 272620.3.peg.3674 and 272620.3.peg.3727 and 272620.3.peg.3733 and 272620.3.peg.3735 and 272620.3.peg.3736 and 272620.3.peg.3737 and 272620.3.peg.3738 and 272620.3.peg.3740 and 272620.3.peg.3741 and 272620.3.peg.3742 and 272620.3.peg.3743 and 272620.3.peg.3744 and 272620.3.peg.3745 and 272620.3.peg.3746 and 272620.3.peg.3747 and 272620.3.peg.3748 and 272620.3.peg.3749 and 272620.3.peg.3750 and 272620.3.peg.3751 and 272620.3.peg.3752 and 272620.3.peg.3753 and 272620.3.peg.3754 and 272620.3.peg.3755 and 272620.3.peg.3757 and 272620.3.peg.3758 and 272620.3.peg.3759 and 272620.3.peg.3761 and 272620.3.peg.3762 and 272620.3.peg.3768 and 272620.3.peg.3769 and 272620.3.peg.3797 and 272620.3.peg.3963 and 272620.3.peg.3964 and 272620.3.peg.4017 and 272620.3.peg.4018 and 272620.3.peg.4147 and 272620.3.peg.4273 and 272620.3.peg.4385 and 272620.3.peg.4386 and 272620.3.peg.4387 and 272620.3.peg.4609 and 272620.3.peg.4611 and 272620.3.peg.4613 and 272620.3.peg.4678 and 272620.3.peg.487 and 272620.3.peg.506 and 272620.3.peg.5229 and 272620.3.peg.695 and 272620.3.peg.942 and 272620.3.peg.979) or (272620.3.peg.1104 and 272620.3.peg.18 and 272620.3.peg.186 and 272620.3.peg.1987 and 272620.3.peg.20 and 272620.3.peg.205 and 272620.3.peg.212 and 272620.3.peg.2191 and 272620.3.peg.2192 and 272620.3.peg.2193 and 272620.3.peg.2194 and 272620.3.peg.2196 and 272620.3.peg.2396 and 272620.3.peg.2403 and 272620.3.peg.2564 and 272620.3.peg.2760 and 272620.3.peg.2851 and 272620.3.peg.2934 and 272620.3.peg.2937 and 272620.3.peg.3029 and 272620.3.peg.3618 and 272620.3.peg.3639 and 272620.3.peg.3640 and 272620.3.peg.3673 and 272620.3.peg.3674 and 272620.3.peg.3727 and 272620.3.peg.3733 and 272620.3.peg.3735 and 272620.3.peg.3736 and 272620.3.peg.3737 and 272620.3.peg.3738 and 272620.3.peg.3740 and 272620.3.peg.3741 and 272620.3.peg.3742 and 272620.3.peg.3743 and 272620.3.peg.3744 and 272620.3.peg.3745 and 272620.3.peg.3746 and 272620.3.peg.3747 and 272620.3.peg.3748 and 272620.3.peg.3749 and 272620.3.peg.3750 and 272620.3.peg.3751 and 272620.3.peg.3752 and 272620.3.peg.3753 and 272620.3.peg.3754 and 272620.3.peg.3755 and 272620.3.peg.3757 and 272620.3.peg.3758 and 272620.3.peg.3759 and 272620.3.peg.3761 and 272620.3.peg.3762 and 272620.3.peg.3768 and 272620.3.peg.3769 and 272620.3.peg.3963 and 272620.3.peg.3964 and 272620.3.peg.4017 and 272620.3.peg.4018 and 272620.3.peg.4147 and 272620.3.peg.4273 and 272620.3.peg.4385 and 272620.3.peg.4386 and 272620.3.peg.4387 and 272620.3.peg.4609 and 272620.3.peg.4611 and 272620.3.peg.4613 and 272620.3.peg.4678 and 272620.3.peg.4763 and 272620.3.peg.487 and 272620.3.peg.506 and 272620.3.peg.5229 and 272620.3.peg.695 and 272620.3.peg.942 and 272620.3.peg.979)

4. RNA transcription
   -> RNA transcription  (cytoplasm)
   Genes: 272620.3.peg.1159 and 272620.3.peg.2900 and 272620.3.peg.2935 and 272620.3.peg.3466 and 272620.3.peg.3481 and 272620.3.peg.3622 and 272620.3.peg.3734 and 272620.3.peg.3990 and 272620.3.peg.4148 and 272620.3.peg.4388 and 272620.3.peg.4389

Boundary reactions, cytoplasm, leaves the system: 2-(Hydroxymethyl)phenol; 4-Hydroxy-benzyl alcohol; 5-deoxyribose; 5-Methylthio-D-ribose; S-Adenosyl-4-methylthio-2-oxobutanoate; Hydroquinone; Sodium; Biotin; cardiolipin (tetratetradecanoyl, n-C14:0); cardiolipin (tetrahexadecanoyl, n-C16:0); cardiolipin (tetraoctadecanoyl, n-C18:0); cardiolipin (14-methyl-pentadecanoyl, iso-C16); 5-Deoxyadenosine; KDO(2)-lipid IV(A) with laurate; [ThiS protein].

Boundary reactions, cytoplasm, both ways: 4,5-dihydroxy-2,3-pentanedione; Produced biomass; 5,6-Dimethylbenzimidazole; Sulfur; Thiocarboxy-[ThiS protein].

Boundary reactions, extracellular, both ways: (S)-propane-1,2-diol; Propane-1,3-diol; 1,5-Diaminopentane; 2-Dehydro-3-deoxy-D-gluconate; 2-Demethylmenaquinone 8; 2-Hydroxyphenylacetate; (3,4-dihydroxyphenyl)acetate; L-dopa; 3-Hydroxyphenylacetate; (4-hydroxyphenyl)acetaldehyde; 5-Aminosalicylic Acid (Mesalamine); 5-Fluorouracil; 5-Methylthioadenosine; 7-Aminoclonazepam; L-cysteate(1-); L-arabinitol; Acetate; N-Acetyl-5-Aminosalicylic Acid; Acetaldehyde; N-acetyl-D-glucosamine; N-Acetylisoniazid; (R)-Acetoin; Adenosine; Adenosylcobalamin; 2-Oxoglutarate; D-alanine; L-alanine; L-alanyl-L-aspartate; L-alanyl-L-glutamine; L-alanyl-L-glutamate; L-alanylglycine; L-alanyl-L-histidine; L-alanyl-L-leucine; L-alanyl-L-threonine; Allantoin; 7-Amino Nitrozepam; L-arabinose; Arbutin; L-arginine; arsenite; arsenate; L-aspartate; (R)-3-hydroxybutyrate; R R 2 3 Butanediol; butanesulfonate; benzoate; calcium(2+); Cob(I)alamin; Cob(II)alamin; Cadmium; cellobiose; L-cysteinylglycine; Chloramphenicol; Choline; Citrate; Chloride; Carbon dioxide; Co2+; cytosine; Cu2+; Cytidine; Clonazepam; 2-deoxyadenosine; Deoxycytidine; Gemcitabine; 2,2-Difluorodeoxyuridine; Deoxyguanosine; 2,3-dihydroxicinnamic acid; 3-(2,3-Dihydroxyphenyl)propanoate; Diacetyl; Deoxyinosine; Dimethyl sulfide; Dimethyl sulfoxide; Dopamine; 2-deoxy-D-ribose; Deoxyuridine; Ethanolamine; ethanesulfonate; Ethanol; formaldehyde; 5-Fluorocytosine; Fe2+; Fe3+; Ferrichrome; Formate; D-Fructose; L-Fucose 1-phosphate; L-fucose; Fumarate; D-Glucose 6-phosphate; D-Galactose; D-Galactarate; D-Galactonate; galactitol; D-Galacturonate; D-glucose; D-gluconate; D-glucarate(2-); D-glucuronate; L-glutamine; L-glutamate; Glycine; Glycyl-L-asparagine; Glycyl-L-aspartate; glycine betaine; Glycerol; Glycerol 3-phosphate; Gly-Cys; Glycyl-L-glutamine; Glycyl-L-glutamate; Glycylleucine; Glycyl-L-methionine; Glycylphenylalanine; Glycylproline; Glycyl-L-tyrosine; Guanosine; proton; Hydrogen; Water; Hydrogen sulfide; Hexadecanoate (n-C16:0); hexanesulfonate; Hg2+; L-histidine; L-isoleucine; myo-inositol; Inosine; Isethionic acid; Isoniazid; potassium; Kestose (2 fru, 1 glc inulin-type fructo-oligosaccharide); Kestopentaose (4 fru, 1 glc inulin-type fructo-oligosaccharide); Kestotetraose (3 fru, 1 glc inulin-type fructo-oligosaccharide); D-lactate; L-lactate; Lactulose; Lactose; L-leucine; L-lysine; L-malate; Maltose; Maltohexaose; maltotriose; D-Mannose; D-Mannose 6-phosphate; mannotriose (beta-1,4); Melibiose; methanol; D-Methionine; L-methionine.

Boundary reactions, extracellular, both ways: L-methionyl-L-alanine; L-Methionine Sulfoxide; magnesium; methylammonium; Mn2+; D-Mannitol; 3-(n-Morpholino)Propanesulfonic Acid; Menaquinone 8; methanesulfonate; Sodium; Nicotinate; Nicotinamide; Nitrosochloramphenicol; Ammonium; nickel; NMN; Nitrite; Nitrate; Nitrazepam, Benzalin, Neozepam; O2; octadecanoate (n-C18:0); Ornithine; oxalate(2-); Lead; p-Cresol; L-phenylalanine; hydrogenphosphate; Pimelate; (R)-Pantothenate; Diphosphate; Phenylpropanoate; L-proline; Putrescine; Pyridoxamine; Pyridoxal; Pyridoxine; R406; R788 (Fostamatinib); Raffinose; D-ribose; Riboflavin; L-Rhamnose; Salicin; D-glucitol; selenate; selenite; D-serine; L-serine; sulfate; Spermidine; L-Sorbose; Stachyose; Succinate; Sucrose; sulfoacetate; Taurine; Thiamin; L-threonine; Thymidine; trimethylamine; Trimethylamine N-oxide; Trehalose; L-tryptophan; thiosulfate(2-); tetradecanoate (n-C14:0); Tyramine; L-tyrosine; uracil; Urea; Uridine; L-valine; Xanthine; aldehydo-D-xylose; Xylooligosaccharide, xylotetraose; Zinc.